KBase model GCF_000014765.1: Inorganic Ion Transport and Metabolism
Organism: Nitrosomonas eutropha C91
8 reactions and 16 genes.
The model file names no subsystems; reactions are grouped by the subsystem or pathway that their identifiers have in BiGG, VMH, KEGG or MetaCyc, so a group may be only a fragment of its pathway.

reaction | equation | compartment | EC | gene rule | PMID
nitrite transport in via proton symport, reversible | H+ [extracellular space] + Nitrite [extracellular space] <=> H+ [cytosol] + Nitrite [cytosol] | several | - | NEUT_RS09530 | -
Cadmium-translocating P-type ATPase | H2O [cytosol] + ATP [cytosol] + Cd2+ [cytosol] => ADP [cytosol] + Phosphate [cytosol] + H+ [cytosol] + Cd2+ [extracellular space] | several | 3.6.3.3, 3.6.3.46, 3.A.3.-.- | NEUT_RS00440 and NEUT_RS11515 and NEUT_RS06560 and NEUT_RS00145 and NEUT_RS00260 and NEUT_RS08755 and NEUT_RS00355 | -
phosphate-transporting ATPase | H2O [cytosol] + ATP [cytosol] + Phosphate [extracellular space] <=> ADP [cytosol] + 2 Phosphate [cytosol] + H+ [cytosol] | several | 3.6.3.27, 3.A.1.7.-, 7.3.2.1 | NEUT_RS01225 and NEUT_RS05085 and NEUT_RS01230 and NEUT_RS01220 | -
zinc transport via ABC system | H2O [cytosol] + ATP [cytosol] + Zn2+ [extracellular space] => ADP [cytosol] + Phosphate [cytosol] + Zn2+ [cytosol] + H+ [cytosol] | several | 3.A.1.15.-, 7.2.2.s | NEUT_RS09505 | -
sulfate-transporting ATPase | H2O [cytosol] + ATP [cytosol] + Sulfate [extracellular space] => ADP [cytosol] + Phosphate [cytosol] + Sulfate [cytosol] + H+ [cytosol] | several | 3.6.3.25 | NEUT_RS05215 and NEUT_RS05210 and NEUT_RS05205 | -
ATP phosphohydrolase (ferric-ion-transporting) | H2O [cytosol] + ATP [cytosol] + fe3 [extracellular space] => ADP [cytosol] + Phosphate [cytosol] + H+ [cytosol] + fe3 [cytosol] | several | 3.6.3.30, 7.2.2.e | - | -
Mercury (Hg+2) ABC transporter | H2O [cytosol] + ATP [cytosol] + Hg2+ [cytosol] => ADP [cytosol] + Phosphate [cytosol] + H+ [cytosol] + Hg2+ [extracellular space] | several | - | NEUT_RS00440 and NEUT_RS11515 and NEUT_RS06560 and NEUT_RS00145 and NEUT_RS00260 and NEUT_RS08755 and NEUT_RS00355 | -
thiosulfate transport via ABC system | H2O [cytosol] + ATP [cytosol] + H2S2O3 [extracellular space] => ADP [cytosol] + Phosphate [cytosol] + H+ [cytosol] + H2S2O3 [cytosol] | several | 3.6.3.25, 7.3.2.d | NEUT_RS05205 | -

Genes: NEUT_RS09530, NEUT_RS00440, NEUT_RS11515, NEUT_RS06560, NEUT_RS00145, NEUT_RS00260, NEUT_RS08755, NEUT_RS00355, NEUT_RS01225, NEUT_RS05085, NEUT_RS01230, NEUT_RS01220, NEUT_RS09505, NEUT_RS05215, NEUT_RS05210, NEUT_RS05205